Lu2021-Genome scale metabolic models for yeast species of clade Pichiaceae (rpazuki/Organisms-Of-Interest): Fatty acid biosynthesis
Organism: an organism or community that the file does not name
34 reactions and 9 genes.

- acetyl-CoA + ATP + bicarbonate -> ADP + H+ + malonyl-CoA + phosphate in the mitochondrion. acetyl-Coa carboxylase (EC 6.3.4.14, 6.4.1.2), encoded by YNR016C. PMID 14761959.
- acetyl-CoA + ATP + bicarbonate -> ADP + H+ + malonyl-CoA + phosphate in the cytoplasm. acetyl-CoA carboxylase, reaction (EC 6.3.4.14), encoded by YDL141W and YNR016C.
- acetyl-CoA + 21 H+ + 7 malonyl-CoA + 14 NADPH -> 7 carbon dioxide + 7 coenzyme A + 7 H2O + 14 NADP(+) + palmitoyl-CoA in the cytoplasm. fatty-acyl-CoA synthase (n-C16:0CoA) (EC 2.3.1.86), encoded by YKL182W and YPL231W. PMID 22345606.
- acetyl-CoA + 24 H+ + 8 malonyl-CoA + 16 NADPH -> 8 carbon dioxide + 8 coenzyme A + 8 H2O + 16 NADP(+) + stearoyl-CoA in the cytoplasm. fatty-acyl-CoA synthase (n-C18:0CoA) (EC 2.3.1.86), encoded by YKL182W and YPL231W. PMID 22345606.
- ATP + coenzyme A + decanoate <-> AMP + decanoyl-CoA + diphosphate in the peroxisome. fatty-acid--CoA ligase (decanoate) (EC 6.2.1.3), encoded by YER015W.
- ATP + coenzyme A + laurate <-> AMP + diphosphate + lauroyl-CoA in the peroxisome. fatty-acid--CoA ligase (dodecanoate) (EC 6.2.1.3), encoded by YER015W.
- ATP + coenzyme A + palmitate <-> AMP + diphosphate + palmitoyl-CoA in the peroxisome. fatty-acid--CoA ligase (hexadecanoate) (EC 6.2.1.3), encoded by YER015W.
- ATP + coenzyme A + octanoate <-> AMP + diphosphate + octanoyl-CoA in the peroxisome. fatty-acid--CoA ligase (octanoate) (EC 6.2.1.3), encoded by YER015W.
- ATP + coenzyme A + myristate <-> AMP + diphosphate + myristoyl-CoA in the peroxisome. fatty-acid--CoA ligase (tetradecanoate) (EC 6.2.1.3), encoded by YER015W.
- acetyl-ACP + carboxyacetyl-ACP + H+ -> carbon dioxide + ACP1 + acetoacetyl-ACP in the mitochondrion. B-ketoacyl-ACP synthase (acetoacetyl-ACP) (EC 2.3.1.41), encoded by YER061C and YKL192C. PMID 8412701.
- H+ + NADPH + acetoacetyl-ACP -> NADP(+) + 3-hydroxybutanoyl-ACP in the mitochondrion. 3-oxoacyl-ACP reductase (3-hydroxybutanoyl-ACP) (EC 1.1.1.100), encoded by YKL055C. PMID 9388293.
- carboxyacetyl-ACP + H+ + butanoyl-ACP -> carbon dioxide + ACP1 + 3-oxo-hexanoyl-ACP in the mitochondrion. B-ketoacyl-ACP synthase (3-oxo-hexanoyl-ACP) (EC 2.3.1.41), encoded by YER061C and YKL192C. PMID 8412701.
- H+ + NADPH + 3-oxo-hexanoyl-ACP -> NADP(+) + 3-hydroxyhexanoyl-ACP in the mitochondrion. 3-oxoacyl-ACP reductase (3-hydroxyhexanoyl-ACP) (EC 1.1.1.100), encoded by YKL055C. PMID 9388293.
- carboxyacetyl-ACP + H+ + hexanoyl-ACP -> carbon dioxide + ACP1 + 3-oxo-octanoyl-ACP in the mitochondrion. B-ketoacyl-ACP synthase (3-oxo-octanoyl-ACP) (EC 2.3.1.41), encoded by YER061C and YKL192C. PMID 8412701.
- H+ + NADPH + 3-oxo-octanoyl-ACP -> NADP(+) + 3-hydroxyoctanoyl-ACP in the mitochondrion. 3-oxoacyl-ACP reductase (3-hydroxyoctanoyl-ACP) (EC 1.1.1.100), encoded by YKL055C. PMID 9388293.
- coenzyme A + ATP + laurate <-> lauroyl-CoA + AMP + diphosphate in the endoplasmic reticulum membrane. fatty-acid--CoA ligase (dodecanoate), ER membrane (EC 6.2.1.3), encoded by YOR317W. PMID 22345606.
- coenzyme A + ATP + myristate <-> myristoyl-CoA + AMP + diphosphate in the endoplasmic reticulum membrane. fatty-acid--CoA ligase (tetradecanoate), ER membrane (EC 6.2.1.3), encoded by YOR317W. PMID 22345606.
- coenzyme A + ATP + palmitate <-> palmitoyl-CoA + AMP + diphosphate in the endoplasmic reticulum membrane. fatty-acid--CoA ligase (hexadecanoate), ER membrane (EC 6.2.1.3), encoded by YOR317W. PMID 22345606.
- coenzyme A + ATP + palmitoleate <-> palmitoleoyl-CoA(4-) + AMP + diphosphate in the endoplasmic reticulum membrane. fatty-acid--CoA ligase (hexadecenoate), ER membrane (EC 6.2.1.3), encoded by YOR317W. PMID 22345606.
- coenzyme A + ATP + stearate <-> stearoyl-CoA + AMP + diphosphate in the endoplasmic reticulum membrane. fatty-acid--CoA ligase (octadecanoate), ER membrane (EC 6.2.1.3), encoded by YOR317W. PMID 22345606.
- coenzyme A + ATP + oleate <-> oleoyl-CoA + AMP + diphosphate in the endoplasmic reticulum membrane. fatty-acid--CoA ligase (octadecenoate), ER membrane (EC 6.2.1.3), encoded by YOR317W. PMID 22345606.
- coenzyme A + ATP + laurate <-> diphosphate + AMP + lauroyl-CoA in the lipid particle. fatty-acid--CoA ligase (dodecanoate), lipid particle (EC 6.2.1.3), encoded by YOR317W. PMID 22345606.
- coenzyme A + ATP + myristate <-> diphosphate + AMP + myristoyl-CoA in the lipid particle. fatty-acid--CoA ligase (tetradecanoate), lipid particle (EC 6.2.1.3), encoded by YOR317W. PMID 22345606.
- coenzyme A + ATP + palmitate <-> diphosphate + AMP + palmitoyl-CoA in the lipid particle. fatty-acid--CoA ligase (hexadecanoate), lipid particle (EC 6.2.1.3), encoded by YOR317W. PMID 22345606.
- coenzyme A + ATP + palmitoleate <-> diphosphate + AMP + palmitoleoyl-CoA(4-) in the lipid particle. fatty-acid--CoA ligase (hexadecenoate), lipid particle (EC 6.2.1.3), encoded by YOR317W. PMID 22345606.
- coenzyme A + ATP + stearate <-> diphosphate + AMP + stearoyl-CoA in the lipid particle. fatty-acid--CoA ligase (octadecanoate), lipid particle (EC 6.2.1.3), encoded by YOR317W. PMID 22345606.
- coenzyme A + ATP + oleate <-> diphosphate + AMP + oleoyl-CoA in the lipid particle. fatty-acid--CoA ligase (octadecenoate), lipid particle (EC 6.2.1.3), encoded by YOR317W. PMID 22345606.
- ATP + coenzyme A + palmitoleate <-> AMP + diphosphate + palmitoleoyl-CoA(4-) in the peroxisome. fatty-acid--CoA ligase (hexadecenoate), peroxisome (EC 6.2.1.3), encoded by YER015W. PMID 22345606.
- ATP + coenzyme A + stearate <-> AMP + diphosphate + stearoyl-CoA in the peroxisome. fatty-acid--CoA ligase (octadecanoate), peroxisome (EC 6.2.1.3), encoded by YER015W. PMID 22345606.
- ATP + coenzyme A + oleate <-> AMP + diphosphate + oleoyl-CoA in the peroxisome. fatty-acid--CoA ligase (octadecenoate), peroxisome (EC 6.2.1.3), encoded by YER015W. PMID 22345606.
- ATP + coenzyme A + arachidate <-> AMP + diphosphate + icosanoyl-CoA in the cell envelope. fatty-acid--CoA ligase (arachidate), cell envelope (EC 6.2.1.3), encoded by YOR317W. PMID 22345606.
- ATP + coenzyme A + behenate <-> AMP + diphosphate + docosanoyl-CoA in the cell envelope. fatty-acid--CoA ligase (behenate), cell envelope (EC 6.2.1.3), encoded by YOR317W. PMID 22345606.
- ATP + coenzyme A + lignoceric acid <-> AMP + diphosphate + tetracosanoyl-CoA in the cell envelope. fatty-acid--CoA ligase (lignoceric acid), cell envelope (EC 6.2.1.3), encoded by YOR317W. PMID 22345606.
- ATP + coenzyme A + cerotic acid <-> AMP + diphosphate + hexacosanoyl-CoA in the cell envelope. fatty-acid--CoA ligase (cerotic acid), cell envelope (EC 6.2.1.3), encoded by YOR317W. PMID 22345606.